AGORA2 Clostridium jeddahtimonense CL 2: Glutamate metabolism
Organism: Clostridium jeddahtimonense CL 2
5 reactions and 10 genes.

reaction | equation | compartment | EC | gene rule | PMID
glutamate racemase | D-Glutamate <=> L-glutamate | cytosol | 5.1.1.3 | Clostridium_jeddahtimonense_CL_2.RAST.CDS.164 | -
Glutamine Synthetase | ATP + L-glutamate + Ammonium => ADP + L-glutamine + H+ + phosphate | cytosol | 6.3.1.2 | Clostridium_jeddahtimonense_CL_2.RAST.CDS.2785 or Clostridium_jeddahtimonense_CL_2.RAST.CDS.3127 | -
glutaminase | L-glutamine + H2O => L-glutamate + Ammonium | cytosol | 1.4.1.13, 1.4.7.1, 3.5.1.2, 3.5.1.38, 4.3.3.6, 6.3.4.2, 6.3.5.2, 6.3.5.4, 6.3.5.5 | Clostridium_jeddahtimonense_CL_2.RAST.CDS.2579 or (Clostridium_jeddahtimonense_CL_2.RAST.CDS.1511 or Clostridium_jeddahtimonense_CL_2.RAST.CDS.1509) | -
glutamate dehydrogenase (NADP) | L-glutamate + H2O + NADP+ <=> 2-Oxoglutarate + H+ + NADPH + Ammonium | cytosol | 1.4.1.4 | Clostridium_jeddahtimonense_CL_2.RAST.CDS.1062 | -
L-Glutamate:NADP+ oxidoreductase (transaminating) | 2 L-glutamate + NADP+ <=> 2-Oxoglutarate + L-glutamine + H+ + NADPH | cytosol | 1.4.1.13 | (Clostridium_jeddahtimonense_CL_2.RAST.CDS.2100 or Clostridium_jeddahtimonense_CL_2.RAST.CDS.2714) and Clostridium_jeddahtimonense_CL_2.RAST.CDS.1716 | -

Genes: Clostridium_jeddahtimonense_CL_2.RAST.CDS.2785, Clostridium_jeddahtimonense_CL_2.RAST.CDS.3127, Clostridium_jeddahtimonense_CL_2.RAST.CDS.1062, Clostridium_jeddahtimonense_CL_2.RAST.CDS.2579, Clostridium_jeddahtimonense_CL_2.RAST.CDS.1511, Clostridium_jeddahtimonense_CL_2.RAST.CDS.1509, Clostridium_jeddahtimonense_CL_2.RAST.CDS.2100, Clostridium_jeddahtimonense_CL_2.RAST.CDS.2714, Clostridium_jeddahtimonense_CL_2.RAST.CDS.1716, Clostridium_jeddahtimonense_CL_2.RAST.CDS.164